Retinol metabolism in an organism or community that the file does not name
Subsystem of Nmeningitidis (ParkinsonLab/Architect), a genome-scale metabolic model of an organism or community that the file does not name. It holds 3 reactions and 2 genes.

- Retinol; all-trans-Retinol; Vitamin A; Vitamin A1 + NAD+; NAD; Nicotinamide adenine dinucleotide; DPN; Diphosphopyridine nucleotide; Nadide; beta-NAD+ <-> Retinal; Vitamin A aldehyde; Retinene; all-trans-Retinal; all-trans-Vitamin A aldehyde; all-trans-Retinene + NADH; DPNH; Reduced nicotinamide adenine dinucleotide + H+; Hydron in the cytosol. retinol:NAD+ oxidoreductase (EC 1.1.1.1), encoded by AAF41679_pep_chromosome_ASM880v1_Chromosome_1321440_1322576_1_gene_NMB1304_transcript_AAF41679_gene_biotype_protein_coding_transcript_biotype_protein_coding_description_alcohol_dehydrogenase__class_III or AAF40975_pep_chromosome_ASM880v1_Chromosome_570557_571603__1_gene_NMB0546_transcript_AAF40975_gene_biotype_protein_coding_transcript_biotype_protein_coding_gene_symbol_adhP_description_alcohol_dehydrogenase__propanol_preferring.
- Bathorhodopsin <-> Lumirhodopsin in the cytosol. rxn03415, no gene assigned.
- Lumirhodopsin <-> Metarhodopsin in the cytosol. rxn04144, no gene assigned.

Genes: AAF41679_pep_chromosome_ASM880v1_Chromosome_1321440_1322576_1_gene_NMB1304_transcript_AAF41679_gene_biotype_protein_coding_transcript_biotype_protein_coding_description_alcohol_dehydrogenase__class_III, AAF40975_pep_chromosome_ASM880v1_Chromosome_570557_571603__1_gene_NMB0546_transcript_AAF40975_gene_biotype_protein_coding_transcript_biotype_protein_coding_gene_symbol_adhP_description_alcohol_dehydrogenase__propanol_preferring